Pentose phosphate pathway in an organism or community that the file does not name
Subsystem of CHCC5614 (Chrats-Melkonian/mi_cheese), a genome-scale metabolic model of an organism or community that the file does not name. It holds 10 reactions and 11 genes.
The model file names no subsystems; reactions are grouped by the subsystem or pathway that their identifiers have in BiGG, VMH, KEGG or MetaCyc, so a group may be only a fragment of its pathway.

1. 2-dehydro-3-deoxy-phosphogluconate aldolase, EC 4.1.2.55
   2-Dehydro-3-deoxy-D-gluconate 6-phosphate => Glyceraldehyde 3-phosphate + Pyruvate  (cytosol)
   Genes: CHCC5614_ID_30_11

2. Transketolase, EC 2.2.1.1
   Alpha-D-Ribose 5-phosphate + D-Xylulose 5-phosphate <=> Glyceraldehyde 3-phosphate + Sedoheptulose 7-phosphate  (cytosol)
   Genes: CHCC5614_ID_30_15

3. Transketolase, EC 2.2.1.1
   D-Erythrose 4-phosphate + D-Xylulose 5-phosphate <=> D-Fructose 6-phosphate + Glyceraldehyde 3-phosphate  (cytosol)
   Genes: CHCC5614_ID_30_15

4. Sedoheptulose 1,7-bisphosphate D-glyceraldehyde-3-phosphate-lyase, EC 4.1.2.13
   Sedoheptulose 1,7-bisphosphate <=> Dihydroxyacetone phosphate + D-Erythrose 4-phosphate  (cytosol)
   Genes: CHCC5614_ID_36_8

5. Glucose 6-phosphate dehydrogenase, EC 1.1.1.49
   D-Glucose 6-phosphate + NADP+ <=> 6-phospho-D-glucono-1,5-lactone + H+ + NADPH  (cytosol)
   Genes: CHCC5614_ID_9_31

6. 6-phosphogluconolactonase, EC 3.1.1.31
   6-phospho-D-glucono-1,5-lactone + H2O => 6-Phospho-D-gluconate + H+  (cytosol)
   Genes: CHCC5614_ID_2_11

7. Phosphogluconate dehydrogenase, EC 1.1.1.44
   6-Phospho-D-gluconate + NADP+ => CO2 + NADPH + D-Ribulose 5-phosphate  (cytosol)
   Genes: CHCC5614_ID_1_28 or CHCC5614_ID_25_24

8. Ribulose 5-phosphate 3-epimerase, EC 5.1.3.1
   D-Ribulose 5-phosphate <=> D-Xylulose 5-phosphate  (cytosol)
   Genes: CHCC5614_ID_29_15

9. Ribose-5-phosphate isomerase, EC 5.3.1.6
   Alpha-D-Ribose 5-phosphate <=> D-Ribulose 5-phosphate  (cytosol)
   Genes: CHCC5614_ID_41_60 or CHCC5614_ID_9_19

10. Glucose 6 phosphate isomerase, EC 5.3.1.9
   D-Glucose 6-phosphate <=> Beta D glucose 6 phosphate  (cytosol)
   Genes: CHCC5614_ID_15_10